One subsystem of Gut microbiome atlas model msp_0905c, a genome-scale metabolic model of Treponema succinifaciens (metagenomic species pangenome msp_0905c): 10 reactions.
The model file names no subsystems; reactions are grouped by the subsystem or pathway that their identifiers have in BiGG, VMH, KEGG or MetaCyc, so a group may be only a fragment of its pathway.

- 2-Oxoglutarate + L-Tyrosine <-> L-Glutamate + p-hydroxyphenylpyruvate in the cytosol. L-Tyrosine:2-oxoglutarate aminotransferase (EC 2.6.1.1, 2.6.1.1, 2.6.1.9, 2.6.1.5, 2.6.1.57, 2.6.1.9), no gene assigned.
- S-Adenosyl-L-methionine + 2-Octaprenyl-6-hydroxyphenol -> S-Adenosyl-homocysteine + H+ + 2-Octaprenyl-6-methoxyphenol in the cytosol. 2-octaprenyl-6-hydroxyphenol methylase (EC 2.1.1.64), no gene assigned.
- S-Adenosyl-L-methionine + 2-Octaprenyl-3-methyl-5-hydroxy-6-methoxy-1,4-benzoquinone <-> S-Adenosyl-homocysteine + Ubiquinone-8 in the cytosol. 3-demethylubiquinone-9 3-o-methyltransferase (EC 2.1.1.64), no gene assigned.
- S-Adenosyl-L-methionine + 3-Polyprenylcatechol <-> S-Adenosyl-homocysteine + 2-Polyprenyl-6-methoxyphenol in the cytosol. S-adenosyl-L-methionine:3-polyprenylcatechol 1-O-methyltransferase (EC 2.1.1.-), no gene assigned.
- S-Adenosyl-L-methionine + 2-Octaprenyl-6-methoxy-1,4-benzoquinone -> S-Adenosyl-homocysteine + H+ + 2-Octaprenyl-3-methyl-6-methoxy-1,4-benzoquinone in the cytosol. rxn03397 (EC 2.1.1.-), no gene assigned.
- S-Adenosyl-L-methionine + Demethylphylloquinone -> S-Adenosyl-homocysteine + H+ + Vitamin K1 in the cytosol. rxn04674 (EC 2.1.1.-), no gene assigned.
- H2O + 1,4-Dihydroxy-2-naphthoyl-CoA -> CoA + H+ + 1-4-Dihydroxy-2-naphthoate in the cytosol. rxn05023 (EC 3.1.2.-), no gene assigned.
- S-Adenosyl-L-methionine + H+ + 2dmmq7 -> S-Adenosyl-homocysteine + mql7 in the cytosol. s-adenosylmethione:2-demethylmenaquinol methyltransferase (EC 2.1.1.-), no gene assigned.
- S-Adenosyl-L-methionine + 2-Methyl-6-phytylquinol -> S-Adenosyl-homocysteine + H+ + 2,3-Dimethyl-5-phytylquinol in the cytosol. rxn07332 (EC 2.1.1.-, 2.1.1.295), no gene assigned.
- 2-Oxoglutarate + H+ + Isochorismate -> CO2 + 2-Succinyl-5-enolpyruvyl-6-hydroxy-3-cyclohexene-1-carboxylate in the cytosol. 2-succinyl-5-enolpyruvyl-6-hydroxy-3-cyclohexene-1-carboxylate (EC 2.2.1.9), no gene assigned.

Subsystem: Ubiquinone and other terpenoid-quinone biosynthesis